Phospholipid Biosynthesis in an organism or community that the file does not name
Subsystem of TannulataAnkara (maureencarey/paradigm), a genome-scale metabolic model of an organism or community that the file does not name. It holds 10 reactions and 9 genes.
The model file names no subsystems; reactions are grouped by the subsystem or pathway that their identifiers have in BiGG, VMH, KEGG or MetaCyc, so a group may be only a fragment of its pathway.

reaction | equation | compartment | EC | gene rule | PMID
1 phosphatidylinositol 3 kinase  yeast specific | ATP + 0.01 Phosphatidyl 1D myo inositol yeast specific -> ADP + H+ + 0.01 Phosphatidyl 1D myo 3 inositol yeast specific | cytosol | - | TA08175-t26_1-p1 or TA15125-t26_1-p1 | -
Phosphatidylinositol 3 phosphate 5 kinase  yeast specfic | ATP + 0.01 Phosphatidyl 1D myo 3 inositol yeast specific -> ADP + H+ + 0.01 1 Phosphatidyl D myo inositol 3 5 bisphosphate yeast specific | cytosol | - | TA13405-t26_1-p1 | -
1 phosphatidylinositol 3 5 bisphosphate 5 phosphatase  yeast specific | H2O + 0.01 1 Phosphatidyl D myo inositol 3 5 bisphosphate yeast specific -> Phosphate + 0.01 Phosphatidyl 1D myo 3 inositol yeast specific | cytosol | - | TA16590-t26_1-p1 | -
Glycerol 3 phosphate acyltransferase  glycerol 3 phosphate   yeast specific | 0.02 Decanoyl-CoA (n-C10:0CoA) + 0.06 Dodecanoyl-CoA (n-C12:0CoA) + Glycerol 3-phosphate + 0.17 Hexadecenoyl-CoA (n-C16:1CoA) + 0.09 Octadecynoyl CoA n C182CoA + 0.24 Octadecenoyl-CoA (n-C18:1CoA) + 0.27 Palmitoyl-CoA (n-C16:0CoA) + 0.05 Stearoyl-CoA (n-C18:0CoA) + 0.1 Tetradecanoyl-CoA (n-C14:0CoA) -> 0.01 1 Acyl sn glycerol 3 phosphate + CoA | cytosol | - | TA19480-t26_1-p1 | -
CDP Diacylglycerol synthetase  yeast specific | CTP + H+ + 0.01 Phosphatidate yeast specific -> 0.01 CDPdiacylglycerol yeast specific + Diphosphate | cytosol | - | TA17300-t26_1-p1 | -
Glycerol 3 phosphate acyltransferase  glycerone phosphate   yeast specific | 0.02 Decanoyl-CoA (n-C10:0CoA) + 0.06 Dodecanoyl-CoA (n-C12:0CoA) + Dihydroxyacetone phosphate + 0.17 Hexadecenoyl-CoA (n-C16:1CoA) + 0.09 Octadecynoyl CoA n C182CoA + 0.24 Octadecenoyl-CoA (n-C18:1CoA) + 0.27 Palmitoyl-CoA (n-C16:0CoA) + 0.05 Stearoyl-CoA (n-C18:0CoA) + 0.1 Tetradecanoyl-CoA (n-C14:0CoA) -> 0.01 1 Acyl glycerone 3 phosphate yeast specific + CoA | cytosol | - | TA19480-t26_1-p1 | -
Phosphatidylinositol 4 kinase  yeast specific | ATP + 0.01 Phosphatidyl 1D myo inositol yeast specific -> ADP + H+ + 0.01 Phosphatidyl 1D myo 4 inositol yeast specific | cytosol | - | TA05835-t26_1-p1 | -
Phosphatidylinositol 4 phosphate 5 kinase  yeast specfic | ATP + 0.01 Phosphatidyl 1D myo 4 inositol yeast specific -> ADP + H+ + 0.01 1 Phosphatidyl D myo inositol 4 5 bisphosphate yeast specific | cytosol | - | TA11845-t26_1-p1 or TA13405-t26_1-p1 | -
1 phosphatidylinositol 4 5 bisphosphate 5 phosphatase  yeast specific | H2O + 0.01 1 Phosphatidyl D myo inositol 4 5 bisphosphate yeast specific -> Phosphate + 0.01 Phosphatidyl 1D myo 4 inositol yeast specific | cytosol | - | TA16590-t26_1-p1 | -
1 phosphatidylinositol 4 5 bisphosphate phosphodiesterase  yeast specific | H2O + 0.01 1 Phosphatidyl D myo inositol 4 5 bisphosphate yeast specific -> 0.01 1 2 Diacylglycerol yeast specific + H+ + 1D myo Inositol 1 4 5 trisphosphate | cytosol | - | TA06965-t26_1-p1 | -